AGORA2 Staphylococcus aureus M0633: Vitamin B2 metabolism
Organism: Staphylococcus aureus M0633
14 reactions and 14 genes.

- D-ribulose 5-phosphate(2-) => 3,4-dihydroxy-2-butanone 4-phosphate + Formate + H+ in the cytosol. 3,4-Dihydroxy-2-butanone-4-phosphate synthase (EC 4.1.99.12), encoded by 1158539.3.1789_6.peg.
- 4-(1-D-Ribitylamino)-5-aminouracil + 3,4-dihydroxy-2-butanone 4-phosphate => 6,7-Dimethyl-8-(1-D-ribityl)lumazine + 2 H2O + phosphate in the cytosol. riboflavin synthase (EC 2.5.1.9), encoded by 1158539.3.1788_8.peg.
- 2 6,7-Dimethyl-8-(1-D-ribityl)lumazine => 4-(1-D-Ribitylamino)-5-aminouracil + Riboflavin in the cytosol. riboflavin synthase (EC 2.5.1.9), encoded by 1158539.3.1790_10.peg.
- ATP + Riboflavin => ADP + FMN + H+ in the cytosol. Riboflavin Kinase (EC 2.7.1.26), encoded by 1158539.3.1212_19_17.peg.
- ATP + FMN + H+ => FAD + Diphosphate in the cytosol. FMN Adenylyltransferase (EC 2.7.7.2), encoded by 1158539.3.1212_19_17.peg.
- FMN + H+ + NADH => Reduced FMN + NAD+ in the cytosol. FMN reductase (EC 1.5.1.29), encoded by UIQ_RS04685.
- 2,5-Diamino-6-(ribosylamino)-4-(3H)-pyrimidinone 5-phosphate + H2O + H+ => 5-Amino-6-(5-phosphoribosylamino)uracil + Ammonium in the cytosol. diaminohydroxyphosphoribosylaminopryrimidine deaminase (25drapp) (EC 3.5.4.26), encoded by 1158539.3.1791_2_5.peg.
- 5-Amino-6-(5-phosphoribosylamino)uracil + H+ + NADPH => 5-Amino-6-(5-phosphoribitylamino)uracil + NADP+ in the cytosol. 5-amino-6-(5-phosphoribosylamino)uracil reductase (EC 1.1.1.193), encoded by 1158539.3.1791_2_5.peg.
- 5-Amino-6-(5-phosphoribitylamino)uracil + H2O => 4-(1-D-Ribitylamino)-5-aminouracil + phosphate in the cytosol. pyrimidine phosphatase (EC 3.1.3.-), encoded by 1158539.3.847.peg.
- 4 Fe2+ + 4 H+ + O2 => 4 Fe3+ + 2 H2O in the cytosol. Ferroxidase (EC 1.16.3.1), encoded by UIQ_RS14830.
- GTP + 3 H2O => 2,5-Diamino-6-hydroxy-4-(5-phosphoribosylamino)-pyrimidine + Formate + 2 H+ + Diphosphate in the cytosol. GTP cyclohydrolase II (EC 3.5.4.25), encoded by 1158539.3.1789_6.peg.
- 2,5-Diamino-6-hydroxy-4-(5-phosphoribosylamino)-pyrimidine + H2O + H+ => 5-Amino-6-(5-phosphoribosylamino)uracil + Ammonium in the cytosol. diaminohydroxyphosphoribosylaminopyrimidine deaminase (EC 3.5.4.26), encoded by UIQ_RS12690 and UIQ_RS12690.
- ATP + GTP => AMP + Guanosine 3-diphosphate 5-triphosphate + H+ in the cytosol. GTP diphosphokinase (EC 2.7.6.5), encoded by UIQ_RS11970 or (UIQ_RS16860 or UIQ_RS07915).
- H2O + NMN => phosphate + N-Ribosylnicotinamide in the cytosol. 5-Nucleotidase (dTMP) (EC 3.1.3.35, 3.1.3.5, 3.1.3.89), encoded by UIQ_RS19085 or UIQ_RS18120.

Genes: 1158539.3.1791_2_5.peg, 1158539.3.1789_6.peg, UIQ_RS12690, UIQ_RS14830, 1158539.3.1212_19_17.peg, UIQ_RS04685, UIQ_RS11970, UIQ_RS16860, UIQ_RS07915, UIQ_RS19085, UIQ_RS18120, 1158539.3.847.peg, 1158539.3.1788_8.peg, 1158539.3.1790_10.peg